KBase model GCF_000317105.1: Phenylalanine metabolism
Organism: Oxynema acuminatum PCC 6304
4 reactions and 4 genes.
The model file names no subsystems; reactions are grouped by the subsystem or pathway that their identifiers have in BiGG, VMH, KEGG or MetaCyc, so a group may be only a fragment of its pathway.

1. acetaldehyde:NAD+ oxidoreductase (CoA-acetylating), EC 1.2.1.10
   NAD + CoA + Acetaldehyde <=> NADH + Acetyl-CoA + H+  (cytosol)
   Genes: OSCIL6304_RS14265
   KEGG R00228

2. 4-hydroxy-2-oxopentanoate pyruvate-lyase (acetaldehyde-forming), EC 4.1.3.39
   Pyruvate + Acetaldehyde <=> 4-Hydroxy-2-oxovalerate  (cytosol)
   Genes: OSCIL6304_RS27605
   KEGG R00750

3. L-Phenylalanine:2-oxoglutarate aminotransferase, EC 2.6.1.1, 2.6.1.5, 2.6.1.57
   2-Oxoglutarate + L-Phenylalanine <=> L-Glutamate + Phenylpyruvate  (cytosol)
   Genes: OSCIL6304_RS24405
   KEGG R00694

4. Phenylpyruvate:oxygen oxidoreductase (hydroxylating,decarboxylating), EC 1.13.11.27
   O2 + Phenylpyruvate => CO2 + 2-Hydroxyphenylacetate  (cytosol)
   Genes: OSCIL6304_RS08305
   KEGG R01372

Genes: OSCIL6304_RS14265, OSCIL6304_RS08305, OSCIL6304_RS27605, OSCIL6304_RS24405